Path2Models BMID000000142581: Dioxin degradation
Organism: Listeria monocytogenes SLCC2372
2 reactions and 2 genes.
The model assigns no subsystems; reactions are grouped by the KEGG pathway of their KEGG reaction, so a group may be only a fragment of its pathway. Arrows are two-way because the pipeline did not curate directions.

reaction | equation | compartment | EC | gene rule | PMID
acetaldehyde:NAD+ oxidoreductase (CoA-acetylating) | H(+) + NADH(2-) + acetyl-CoA(4-) ⇌ CoA + acetaldehyde + NAD(+) | intracellular | 1.2.1.10 | LMOSLCC2372_1699 | -
R03966 | (3E)-2-oxohex-3-enedioate ⇌ (3E)-2-oxohex-3-enedioate | intracellular | 5.3.2.-, 5.3.2.6 | LMOSLCC2372_2628 | -

Genes: LMOSLCC2372_2628, LMOSLCC2372_1699